Clostridium sporogenes ATCC 15579 (maitevs/proyecto_redes): Purine and Pyrimidine Biosynthesis
Organism: Clostridium sporogenes ATCC 15579
20 reactions and 25 genes.
The model file names no subsystems; reactions are grouped by the subsystem or pathway that their identifiers have in BiGG, VMH, KEGG or MetaCyc, so a group may be only a fragment of its pathway.

- L-aspartate + GTP + IMP → N6-(1,2-Dicarboxyethyl)-AMP + GDP + 2 Proton + Hydrogenphosphate in the cytosol. Adenylosuccinate Synthase (EC 6.3.4.4), encoded by 471871.7.2925.peg.
- N6-(1,2-Dicarboxyethyl)-AMP ⇌ AMP + Fumarate in the cytosol. Adenylsuccinate lyase (EC 4.3.2.2), encoded by 6666666.58973.peg.2534.
- (S)-2-[5-Amino-1-(5-phospho-D-ribosyl)imidazole-4-carboxamido]succinate ⇌ 5-Amino-1-(5-Phospho-D-ribosyl)imidazole-4-carboxamide + Fumarate in the cytosol. Adenylosuccinate lyase (EC 4.3.2.2), encoded by 6666666.58973.peg.2534.
- 10-Formyltetrahydrofolate + 5-Amino-1-(5-Phospho-D-ribosyl)imidazole-4-carboxamide ⇌ 5-Formamido-1-(5-phospho-D-ribosyl)imidazole-4-carboxamide + 5,6,7,8-Tetrahydrofolate in the cytosol. Phosphoribosylaminoimidazolecarboxamide Formyltransferase (EC 2.1.2.3), encoded by 471871.7.763_12.peg.
- Water + IMP ⇌ 5-Formamido-1-(5-phospho-D-ribosyl)imidazole-4-carboxamide in the cytosol. IMP Cyclohydrolase (EC 2.1.2.3, 3.5.4.10), encoded by 471871.7.763_12.peg.
- L-aspartate + Carbamoyl phosphate → N-Carbamoyl-L-aspartate + Proton + Hydrogenphosphate in the cytosol. Aspartate carbamoyltransferase (EC 2.1.3.2), encoded by 471871.7.327_5.peg.
- (S)-dihydroorotate + Water ⇌ N-Carbamoyl-L-aspartate + Proton in the cytosol. Dihydroorotase (EC 3.5.2.3), encoded by 471871.7.329_6.peg or 471871.7.3449_6.peg.
- ATP-energy + L-glutamine + Water + UTP → ADP + CTP + L-glutamate + 2 Proton + Hydrogenphosphate in the cytosol. CTP Synthase (Glutamine) (EC 6.3.4.2), encoded by 471871.7.2802_19.peg.
- (S)-dihydroorotate + Ubiquinone-8 → Orotate + Ubiquinol-8 in the cytosol. Dihydoorotic acid dehydrogenase (quinone8), encoded by 6666666.58973.peg.339 and 6666666.58973.peg.340.
- (S)-dihydroorotate + Menaquinone 8 → Menaquinol 8 + Orotate in the cytosol. Dihydroorotic acid (menaquinone-8), encoded by 6666666.58973.peg.339 and 6666666.58973.peg.340.
- (S)-dihydroorotate + O2 → Hydrogen peroxide + Orotate in the cytosol. (S)-Dihydroorotateoxygen oxidoreductase (EC 1.3.99.11), encoded by 6666666.58973.peg.339 and 6666666.58973.peg.340.
- Water + IMP + Nicotinamide adenine dinucleotide → Proton + Nicotinamide adenine dinucleotide - reduced + Xanthosine 5-phosphate in the cytosol. IMP Dehydrogenase (EC 1.1.1.205), encoded by 471871.7.276_19.peg.
- ATP-energy + L-glutamine + Water + Xanthosine 5-phosphate → AMP + L-glutamate + GMP + 2 Proton + Diphosphate in the cytosol. GMP Synthase (EC 6.3.5.2), encoded by 471871.7.275_17.peg.
- DATP + GMP ⇌ DADP + GDP in the cytosol. Guanylate kinase (GMPdATP) (EC 2.7.4.8), encoded by 6666666.58973.peg.2409.
- Proton + Orotidine 5-phosphate → Carbon dioxide + UMP in the cytosol. Orotidine-5'-Phosphate Decarboxylase (EC 4.1.1.23), encoded by 471871.7.330_14.peg.
- Alpha-D-ribose 5-phosphate + Uracil ⇌ Water + Pseudouridine 5-phosphate in the cytosol. Pseudouridylate synthase, encoded by ((6666666.58973.peg.2999 or 6666666.58973.peg.104) and 6666666.58973.peg.2514) or (6666666.58973.peg.305 and 6666666.58973.peg.3392 and 6666666.58973.peg.3110 and 6666666.58973.peg.3439).
- L-glutamine + Water + 5-Phospho-alpha-D-ribose 1-diphosphate → L-glutamate + Diphosphate + 5-Phospho-beta-D-ribosylamine in the cytosol. Glutamine Phosphoribosyldiphosphate Amidotransferase (EC 2.4.2.14), encoded by 471871.7.725.peg or 471871.7.760.peg.
- 5-amino-1-(5-phospho-D-ribosyl)imidazole-4-carboxylate + L-aspartate + ATP-energy → (S)-2-[5-Amino-1-(5-phospho-D-ribosyl)imidazole-4-carboxamido]succinate + ADP + Proton + Hydrogenphosphate in the cytosol. Phosphoribosylaminoimidazolesuccinocarboxamide synthase (EC 6.3.2.6), encoded by 471871.7.759_10.peg.
- Water + ATP-energy + L-glutamine + N2-Formyl-N1-(5-phospho-D-ribosyl)glycinamide → 2 Proton + ADP + Hydrogenphosphate + L-glutamate + 2-(Formamido)-N1-(5-phospho-D-ribosyl)acetamidine in the cytosol. Phosphoribosylformylglycinamidine Synthase (EC 6.3.5.3), encoded by 471871.7.1058_5_6.peg or 471871.7.1058_5_6.peg.
- ATP-energy + 2-(Formamido)-N1-(5-phospho-D-ribosyl)acetamidine → ADP + Hydrogenphosphate + 5-amino-1-(5-phospho-D-ribosyl)imidazole in the cytosol. Phosphoribosylaminoimidazole synthase (EC 6.3.3.1), encoded by 471871.7.761_8.peg.

Genes: 6666666.58973.peg.2534, 471871.7.2925.peg, 471871.7.327_5.peg, 471871.7.2802_19.peg, 6666666.58973.peg.339, 6666666.58973.peg.340, 471871.7.329_6.peg, 471871.7.3449_6.peg, 6666666.58973.peg.2409, 471871.7.275_17.peg, 471871.7.276_19.peg, 471871.7.330_14.peg, 6666666.58973.peg.2999, 6666666.58973.peg.104, 6666666.58973.peg.2514, 6666666.58973.peg.305, 6666666.58973.peg.3392, 6666666.58973.peg.3110, 6666666.58973.peg.3439, 471871.7.763_12.peg, 471871.7.725.peg, 471871.7.760.peg, 471871.7.761_8.peg, 471871.7.759_10.peg, 471871.7.1058_5_6.peg